Path2Models BMID000000142651: Lysine degradation
Organism: Morganella morganii subsp. morganii KT
6 reactions and 6 genes.
The model assigns no subsystems; reactions are grouped by the KEGG pathway of their KEGG reaction, so a group may be only a fragment of its pathway. Arrows are two-way because the pipeline did not curate directions.

1. (S)-3-Hydroxybutanoyl-CoA:NAD+ oxidoreductase (MNXR2899_i), EC 1.1.1.157, 1.1.1.211, 1.1.1.35
   H(+) + NADH(2-) + acetoacetyl-CoA(4-) <=> (S)-3-hydroxybutanoyl-CoA(4-) + NAD(+)  (intracellular)
   Genes: MU9_2599 or MU9_771

2. (S)-3-Hydroxybutanoyl-CoA hydro-lyase (MNXR1863_i), EC 4.2.1.-, 4.2.1.116, 4.2.1.17, 4.2.1.55
   H2O + crotonoyl-CoA(4-) <=> (S)-3-hydroxybutanoyl-CoA(4-)  (intracellular)
   Genes: MU9_2599 or MU9_771

3. Butanoyl-CoA:(acceptor) 2,3-oxidoreductase (MNXR410_i), EC 1.3.1.44, 1.3.8.1, 1.3.99.2
   H(+) + NADH(2-) + crotonoyl-CoA(4-) <=> butanoyl-CoA + NAD(+)  (intracellular)
   Genes: MU9_1264

4. Acetyl-CoA:acetyl-CoA C-acetyltransferase (MNXR341_i), EC 2.3.1.16, 2.3.1.9
   CoA + acetoacetyl-CoA(4-) <=> 2 acetyl-CoA(4-)  (intracellular)
   Genes: MU9_369

5. 2-Oxoadipate:lipoamde 2-oxidoreductase(decarboxylating and acceptor-succinylating) (MNXR48472_i), EC 1.2.4.2
   2 H(+) + 2-oxoadipate(2-) + Enzyme N6-(lipoyl)lysine <=> CO(2) + [Dihydrolipoyllysine-residue succinyltransferase] S-glutaryldihydrolipoyllysine  (intracellular)
   Genes: MU9_1386

6. Glutaryl-CoA:dihydrolipoamide S-succinyltransferase (MNXR15077_i), EC 2.3.1.61
   dihydrolipoylprotein + glutaryl-CoA(5-) <=> CoA + [Dihydrolipoyllysine-residue succinyltransferase] S-glutaryldihydrolipoyllysine  (intracellular)
   Genes: MU9_1387